One subsystem of EMBL GEMs Bacteroides propionicifaciens DSM 19291 JCM 14649, a genome-scale metabolic model of Bacteroides propionicifaciens DSM 19291 JCM 14649: 36 reactions and 16 genes.
The model file names no subsystems; reactions are grouped by the subsystem or pathway that their identifiers have in BiGG, VMH, KEGG or MetaCyc, so a group may be only a fragment of its pathway.

- Acetaldehyde [extracellular space] ⇌ Acetaldehyde [cytosol]. Acetaldehyde reversible transport, spontaneous (no gene).
- L-Alanine [extracellular space] + H+ [extracellular space] ⇌ L-Alanine [cytosol] + H+ [cytosol]. L alanine reversible transport via proton symport, encoded by WP_018109607.1.
- L-Alanine [extracellular space] + Sodium [extracellular space] → L-Alanine [cytosol] + Sodium [cytosol]. Alanine-Sodium symporter, encoded by WP_018109607.1.
- Choline [extracellular space] + H+ [extracellular space] ⇌ Choline [cytosol] + H+ [cytosol]. Choline transport via proton symport, encoded by WP_018108513.1.
- CO2 [extracellular space] ⇌ CO2 [cytosol]. CO2 transporter via diffusion, spontaneous (no gene).
- Deoxyadenosine [extracellular space] + H+ [extracellular space] → Deoxyadenosine [cytosol] + H+ [cytosol]. Deoxyadenosine transport in via proton symport, encoded by WP_018109125.1.
- ATP [cytosol] + H2O [cytosol] + Meso-2,6-Diaminoheptanedioate [extracellular space] → Meso-2,6-Diaminoheptanedioate [cytosol] + ADP [cytosol] + H+ [cytosol] + Phosphate [cytosol]. M-diaminopimelic acid ABC transport, no gene assigned.
- Deoxycytidine [extracellular space] + H+ [extracellular space] → Deoxycytidine [cytosol] + H+ [cytosol]. Deoxycytidine transport in via proton symport, encoded by WP_018109125.1.
- Deoxyguanosine [extracellular space] + H+ [extracellular space] → Deoxyguanosine [cytosol] + H+ [cytosol]. Deoxyguanosine transport in via proton symport, encoded by WP_018109125.1.
- Deoxyinosine [extracellular space] + H+ [extracellular space] → Deoxyinosine [cytosol] + H+ [cytosol]. Deoxyinosine transport in via proton symport, encoded by WP_018109125.1.
- H+ [extracellular space] + D-Lactate [extracellular space] ⇌ H+ [cytosol] + D-Lactate [cytosol]. D lactate transport via proton symport, encoded by WP_018109432.1.
- Deoxyuridine [extracellular space] + H+ [extracellular space] → Deoxyuridine [cytosol] + H+ [cytosol]. Deoxyuridine transport in via proton symport, encoded by WP_018109125.1.
- Ethanolamine [extracellular space] ⇌ Ethanolamine [cytosol]. Ethanolamine transport via diffusion  extracellular, no gene assigned.
- D-Glucosamine 6-phosphate [extracellular space] ⇌ D-Glucosamine 6-phosphate [cytosol]. D glucosamine 6 phosphate reversible uniport, no gene assigned.
- D-Glucose [extracellular space] + H+ [extracellular space] → D-Glucose [cytosol] + H+ [cytosol]. D-glucose transport in via proton symport, encoded by WP_018109460.1.
- Glycolate [extracellular space] + H+ [extracellular space] ⇌ Glycolate [cytosol] + H+ [cytosol]. Glycolate transport via proton symport, reversible, no gene assigned.
- Glycerol [cytosol] ⇌ Glycerol [extracellular space]. Glycerol transport via channel, no gene assigned.
- Glycine [extracellular space] + H+ [extracellular space] ⇌ Glycine [cytosol] + H+ [cytosol]. Glycine reversible transport via proton symport, encoded by WP_018109607.1.
- Guanosine [extracellular space] + H+ [extracellular space] → Guanosine [cytosol] + H+ [cytosol]. Guanosine transport in via proton symport, encoded by WP_018109125.1.
- Guanine [extracellular space] + H+ [extracellular space] → Guanine [cytosol] + H+ [cytosol]. Guanine reversible transport via proton symport, encoded by WP_018109959.1.
- H2O [extracellular space] ⇌ H2O [cytosol]. H2O transport via diffusion, spontaneous (no gene).
- Hydrogen sulfide [extracellular space] ⇌ Hydrogen sulfide [cytosol]. H2St, spontaneous (no gene).
- H+ [extracellular space] + Hypoxanthine [extracellular space] → H+ [cytosol] + Hypoxanthine [cytosol]. Hypoxanthine reversible transport via proton symport, encoded by WP_018109959.1.
- H+ [extracellular space] + Indole [extracellular space] ⇌ H+ [cytosol] + Indole [cytosol]. Indole transport via proton symport, reversible, encoded by WP_018109688.1.
- H+ [extracellular space] + Potassium [extracellular space] → H+ [cytosol] + Potassium [cytosol]. Potassium reversible transport  via proton symport, encoded by WP_018108813.1 or WP_025069517.1 or (WP_018108813.1 and WP_018108814.1).
- H+ [extracellular space] + Lactose [extracellular space] ⇌ H+ [cytosol] + Lactose [cytosol]. Lactose transport via proton symport, no gene assigned.
- Sodium [cytosol] + H+ [extracellular space] → H+ [cytosol] + Sodium [extracellular space]. Sodium proton antiporter  HNA is 11, encoded by WP_018109219.1 or WP_018109528.1 or WP_018109969.1.
- Ammonium [extracellular space] ⇌ Ammonium [cytosol]. Ammonia reversible transport, spontaneous (no gene).
- Nitric oxide [extracellular space] ⇌ Nitric oxide [cytosol]. NO transport (diffusion), no gene assigned.
- O2 [extracellular space] ⇌ O2 [cytosol]. O2 transport  diffusion, spontaneous (no gene).
- H+ [extracellular space] + Phosphate [extracellular space] ⇌ H+ [cytosol] + Phosphate [cytosol]. Phosphate reversible transport via symport, encoded by WP_081605816.1.
- 2 Sodium [extracellular space] + Sulfate [extracellular space] → 2 Sodium [cytosol] + Sulfate [cytosol]. SO4t4 2, encoded by WP_018108455.1.
- Spermidine [cytosol] + H+ [extracellular space] → H+ [cytosol] + Spermidine [extracellular space]. Spermidine transport out via proton antiport, encoded by WP_018109391.1.
- H+ [extracellular space] + Thiamin [extracellular space] → H+ [cytosol] + Thiamin [cytosol]. Thiamine transport in via proton symport, no gene assigned.
- H+ [extracellular space] + Uridine [extracellular space] → H+ [cytosol] + Uridine [cytosol]. Uridine transport in via proton symport, encoded by WP_018109125.1.
- H+ [extracellular space] + Xanthosine [extracellular space] ⇌ H+ [cytosol] + Xanthosine [cytosol]. Xanthosine transport in via proton symport, encoded by WP_018109125.1.

Genes: WP_018109607.1, WP_018108513.1, WP_018109125.1, WP_018109432.1, WP_018109460.1, WP_018109959.1, WP_018109688.1, WP_018108813.1, WP_025069517.1, WP_018108814.1, WP_018109219.1, WP_018109528.1, WP_018109969.1, WP_081605816.1, WP_018108455.1, WP_018109391.1

Subsystem: Transport, extracellular